Cardiolipin Biosynthesis CL(a-15:0/18:0/19:0/i-19:0) (SMP0320122)

Organism: Mus musculus
Category: Metabolite Pathway / Metabolic

Description:
Cardiolipin (CL) is an important component of the inner mitochondrial membrane where it constitutes about 20% of the total lipid composition. It is essential for the optimal function of numerous enzymes that are involved in mitochondrial energy metabolism (Wikipedia). Cardiolipin biosynthesis occurs mainly in the mitochondria, but there also exists an alternative synthesis route for CDP-diacylglycerol that takes place in the endoplasmic reticulum. This second route may supplement this pathway. All membrane-localized enzymes are coloured dark green in the image. First, dihydroxyacetone phosphate (or glycerone phosphate) from glycolysis is used by the cytosolic enzyme glycerol-3-phosphate dehydrogenase [NAD(+)] to synthesize sn-glycerol 3-phosphate. Second, the mitochondrial outer membrane enzyme glycerol-3-phosphate acyltransferase esterifies an acyl-group to the sn-1 position of sn-glycerol 3-phosphate to form 1-acyl-sn-glycerol 3-phosphate (lysophosphatidic acid or LPA). Third, the enzyme 1-acyl-sn-glycerol-3-phosphate acyltransferase converts LPA into phosphatidic acid (PA or 1,2-diacyl-sn-glycerol 3-phosphate) by esterifying an acyl-group to the sn-2 position of the glycerol backbone. PA is then transferred to the inner mitochondrial membrane to continue cardiolipin synthesis. Fourth, magnesium-dependent phosphatidate cytidylyltransferase catalyzes the conversion of PA into CDP-diacylglycerol. Fifth, CDP-diacylglycerol--glycerol-3-phosphate 3-phosphatidyltransferase synthesizes phosphatidylglycerophosphate (PGP). Sixth, phosphatidylglycerophosphatase and protein-tyrosine phosphatase dephosphorylates PGP to form phosphatidylglycerol (PG). Last, cardiolipin synthase catalyzes the synthesis of cardiolipin by transferring a phosphatidyl group from a second CDP-diacylglycerol to PG. It requires a divalent metal cation cofactor.

Proteins:
Glycerol-3-phosphate dehydrogenase [NAD(+)], cytoplasmic (Gpd1, P13707); Glycerol-3-phosphate dehydrogenase [NAD(+)], cytoplasmic (Gpd1, Q5DTS5); 1-Acyl-sn-glycerol-3-phosphate acyltransferase epsilon (Agpat5, Q9D1E8); 1-acyl-sn-glycerol-3-phosphate acyltransferase epsilon (Agpat5, Q8CGN6); Phosphatidate cytidylyltransferase 2 (Cds2, Q99L43); Phosphatidate cytidylyltransferase 2 (Cds2, Q6NSU1); CDP-diacylglycerol--glycerol-3-phosphate 3-phosphatidyltransferase, mitochondrial (Pgs1, Q8BHF7); CDP-diacylglycerol--glycerol-3-phosphate 3-phosphatidyltransferase, mitochondrial (Pgs1, Q8R4R7); Phosphatidylglycerophosphatase and protein-tyrosine phosphatase 1 (Ptpmt1, Q66GT5); Phosphatidylglycerophosphatase and protein-tyrosine phosphatase 1 (Ptpmt1, Q9D622); Glycerol-3-phosphate acyltransferase; Cardiolipin synthase

Genes in the diagram:
Gpam, Crls1

Metabolites:
Anteisopentadecanoyl-CoA; Coenzyme A; Cytidine monophosphate; Cytidine triphosphate; Dihydroxyacetone phosphate; Glycerol 3-phosphate; Hydrogen Ion; NAD; NADH; PG(16:0/16:0); Phosphate; Pyrophosphate; Stearoyl-CoA; Water

Reactions among these elements:
1. Dihydroxyacetone phosphate + NADH => Glycerol 3-phosphate + NAD; catalysed by Glycerol-3-phosphate dehydrogenase [NAD(+)], cytoplasmic (Gpd1)

References:
PMID 3027100, PMID 3755721, PMID 3015943, PMID 1721057, PMID 16682971, PMID 16141072